Butanoate metabolism in Enterococcus faecalis Com 2
Subsystem of AGORA2 Enterococcus faecalis Com 2, a genome-scale metabolic model of Enterococcus faecalis Com 2, version 2.01. It holds 3 reactions and 2 genes.

1. acetolactate decarboxylase, EC 4.1.1.5
   (S)-2-Acetolactate + proton => (R)-Acetoin + Carbon dioxide  (cytosol)
   Genes: UE5_RS09925

2. acetoin dehydrogenase complex, EC 2.3.1.190
   (R)-Acetoin + Coenzyme A + Nicotinamide adenine dinucleotide <=> Acetaldehyde + Acetyl-CoA + proton + Nicotinamide adenine dinucleotide - reduced  (cytosol)

3. Butyrate kinase, reversible, EC 2.7.2.7
   ATP + Butyrate <=> ADP + Butanoyl phosphate  (cytosol)
   Genes: UE5_RS11730

Genes: UE5_RS09925, UE5_RS11730